One subsystem of bin26.mdl (vicru93/Community-scale-metabolic-modelling-in-AD), a genome-scale metabolic model of an organism or community that the file does not name: 13 reactions and 36 genes.
The model file names no subsystems; reactions are grouped by the subsystem or pathway that their identifiers have in BiGG, VMH, KEGG or MetaCyc, so a group may be only a fragment of its pathway.

1. Carbon-dioxide:ammonia ligase (ADP-forming,carbamate-phosphorylating), EC 6.3.4.16
   H2O + 2 ATP + CO2 + NH3 → 2 ADP + Phosphate + 3 H+ + Carbamoylphosphate  (cytosol)
   Genes: Anotacion_Arquea_Bin26_A6.CDS.1592_mRNA and Anotacion_Arquea_Bin26_A6.CDS.1592

2. L-Citrulline:L-aspartate ligase (AMP-forming), EC 6.3.4.5
   ATP + L-Aspartate + Citrulline → PPi + AMP + 2 H+ + L-Argininosuccinate  (cytosol)
   Genes: Anotacion_Arquea_Bin26_A6.CDS.953_mRNA and Anotacion_Arquea_Bin26_A6.CDS.953

3. 2-(Nomega-L-arginino)succinate arginine-lyase (fumarate-forming), EC 4.3.2.1
   L-Argininosuccinate ⇌ L-Arginine + Fumarate  (cytosol)
   Genes: Anotacion_Arquea_Bin26_A6.CDS.1292_mRNA and Anotacion_Arquea_Bin26_A6.CDS.1292

4. L-aspartate:L-glutamine amido-ligase (AMP-forming), EC 6.3.5.4
   H2O + ATP + L-Aspartate + L-Glutamine → PPi + AMP + L-Glutamate + 2 H+ + L-Asparagine  (cytosol)
   Genes: Anotacion_Arquea_Bin26_A6.CDS.2061_mRNA and Anotacion_Arquea_Bin26_A6.CDS.2061 and Anotacion_Arquea_Bin26_A6.CDS.1599_mRNA and Anotacion_Arquea_Bin26_A6.CDS.1599

5. L-glutamine:D-fructose-6-phosphate isomerase (deaminating), EC 2.6.1.16
   L-Glutamine + D-fructose-6-phosphate ⇌ L-Glutamate + D-Glucosamine phosphate  (cytosol)
   Genes: Anotacion_Arquea_Bin26_A6.CDS.2030_mRNA and Anotacion_Arquea_Bin26_A6.CDS.2030

6. L-Glutamate:ammonia ligase (ADP-forming), EC 6.3.1.2
   ATP + NH3 + L-Glutamate → ADP + Phosphate + L-Glutamine + H+  (cytosol)
   Genes: Anotacion_Arquea_Bin26_A6.CDS.578 and Anotacion_Arquea_Bin26_A6.CDS.1356 and Anotacion_Arquea_Bin26_A6.CDS.1356_mRNA and Anotacion_Arquea_Bin26_A6.CDS.578_mRNA

7. L-Glutamine amidohydrolase, EC 3.5.1.2, 6.3.5.5, 3.5.1.38, 6.3.5.4
   H2O + L-Glutamine → NH3 + L-Glutamate  (cytosol)
   Genes: Anotacion_Arquea_Bin26_A6.CDS.393 and Anotacion_Arquea_Bin26_A6.CDS.91_mRNA and Anotacion_Arquea_Bin26_A6.CDS.91 and Anotacion_Arquea_Bin26_A6.CDS.92_mRNA and Anotacion_Arquea_Bin26_A6.CDS.393_mRNA and Anotacion_Arquea_Bin26_A6.CDS.92

8. L-Glutamate:NADP+ oxidoreductase (deaminating), EC 1.4.1.3, 1.4.1.4
   H2O + NADP + L-Glutamate ⇌ NADPH + NH3 + 2-Oxoglutarate + H+  (cytosol)
   Genes: Anotacion_Arquea_Bin26_A6.CDS.1826_mRNA and Anotacion_Arquea_Bin26_A6.CDS.1826 and Anotacion_Arquea_Bin26_A6.CDS.1122 and Anotacion_Arquea_Bin26_A6.CDS.1122_mRNA and Anotacion_Arquea_Bin26_A6.CDS.236 and Anotacion_Arquea_Bin26_A6.CDS.236_mRNA

9. L-Aspartate:2-oxoglutarate aminotransferase, EC 2.6.1.1
   2-Oxoglutarate + L-Aspartate ⇌ L-Glutamate + Oxaloacetate  (cytosol)
   Genes: (Anotacion_Arquea_Bin26_A6.CDS.100_mRNA and Anotacion_Arquea_Bin26_A6.CDS.100 and Anotacion_Arquea_Bin26_A6.CDS.217 and Anotacion_Arquea_Bin26_A6.CDS.1627) or Anotacion_Arquea_Bin26_A6.CDS.1627 or (Anotacion_Arquea_Bin26_A6.CDS.97_mRNA and Anotacion_Arquea_Bin26_A6.CDS.97)

10. L-glutamate 1-carboxy-lyase (4-aminobutanoate-forming), EC 4.1.1.15
   L-Glutamate + H+ → CO2 + GABA  (cytosol)
   Genes: Anotacion_Arquea_Bin26_A6.CDS.1983 and Anotacion_Arquea_Bin26_A6.CDS.1983_mRNA

11. L-Glutamate:NADP+ oxidoreductase (transaminating), EC 1.4.1.13
   NADP + 2 L-Glutamate ⇌ NADPH + 2-Oxoglutarate + L-Glutamine + H+  (cytosol)
   Genes: Anotacion_Arquea_Bin26_A6.CDS.1826_mRNA and Anotacion_Arquea_Bin26_A6.CDS.1826 and Anotacion_Arquea_Bin26_A6.CDS.1122 and Anotacion_Arquea_Bin26_A6.CDS.1122_mRNA and Anotacion_Arquea_Bin26_A6.CDS.236 and Anotacion_Arquea_Bin26_A6.CDS.236_mRNA

12. L-Alanine:glyoxylate aminotransferase, EC 2.6.1.44
   L-Alanine + Glyoxalate → Pyruvate + Glycine  (cytosol)

13. L-Alanine:NAD+ oxidoreductase (deaminating), EC 1.4.1.1
   NADH + NH3 + Pyruvate + H+ → H2O + NAD + L-Alanine  (cytosol)

Genes: Anotacion_Arquea_Bin26_A6.CDS.2061_mRNA, Anotacion_Arquea_Bin26_A6.CDS.2061, Anotacion_Arquea_Bin26_A6.CDS.1599_mRNA, Anotacion_Arquea_Bin26_A6.CDS.1599, Anotacion_Arquea_Bin26_A6.CDS.1292_mRNA, Anotacion_Arquea_Bin26_A6.CDS.1292, Anotacion_Arquea_Bin26_A6.CDS.2030_mRNA, Anotacion_Arquea_Bin26_A6.CDS.2030, Anotacion_Arquea_Bin26_A6.CDS.578, Anotacion_Arquea_Bin26_A6.CDS.1356, Anotacion_Arquea_Bin26_A6.CDS.1356_mRNA, Anotacion_Arquea_Bin26_A6.CDS.578_mRNA, Anotacion_Arquea_Bin26_A6.CDS.1592_mRNA, Anotacion_Arquea_Bin26_A6.CDS.1592, Anotacion_Arquea_Bin26_A6.CDS.393, Anotacion_Arquea_Bin26_A6.CDS.91_mRNA, Anotacion_Arquea_Bin26_A6.CDS.91, Anotacion_Arquea_Bin26_A6.CDS.92_mRNA, Anotacion_Arquea_Bin26_A6.CDS.393_mRNA, Anotacion_Arquea_Bin26_A6.CDS.92, Anotacion_Arquea_Bin26_A6.CDS.1826_mRNA, Anotacion_Arquea_Bin26_A6.CDS.1826, Anotacion_Arquea_Bin26_A6.CDS.1122, Anotacion_Arquea_Bin26_A6.CDS.1122_mRNA, Anotacion_Arquea_Bin26_A6.CDS.236, Anotacion_Arquea_Bin26_A6.CDS.236_mRNA, Anotacion_Arquea_Bin26_A6.CDS.100_mRNA, Anotacion_Arquea_Bin26_A6.CDS.100, Anotacion_Arquea_Bin26_A6.CDS.217, Anotacion_Arquea_Bin26_A6.CDS.1627, Anotacion_Arquea_Bin26_A6.CDS.97_mRNA, Anotacion_Arquea_Bin26_A6.CDS.97, Anotacion_Arquea_Bin26_A6.CDS.1983, Anotacion_Arquea_Bin26_A6.CDS.1983_mRNA, Anotacion_Arquea_Bin26_A6.CDS.953_mRNA, Anotacion_Arquea_Bin26_A6.CDS.953

Subsystem: Alanine, aspartate and glutamate metabolism